# Fluorobenzoate degradation - Azoarcus sp. KH32C
KEGG pathway aza00364
Organism: Azoarcus sp. KH32C (Prokaryotes > Bacteria > Betaproteobacteria > Azoarcus)
The steps and any description are KEGG's general ones. This genome's genes are matched to them by orthology.
Class: Metabolism > Xenobiotics biodegradation and metabolism

## Reactions
- 5-Fluoromuconolactone => 2-Maleylacetate. 5-Fluoromuconolactone + H2O <=> 2-Maleylacetate + Hydrofluoric acid (R08120, EC 3.1.1.45). Catalysed by carboxymethylenebutenolidase: AZKH_0522.
- 4-Fluoromuconolactone => 2-Maleylacetate. 4-Fluoromuconolactone + H2O <=> 2-Maleylacetate + Hydrofluoric acid (R08121, EC 3.1.1.45). Catalysed by carboxymethylenebutenolidase: AZKH_0522.
